A KEGG organism pathway
Organism: Xanthomonas sp. CFBP 8445 (Prokaryotes > Bacteria > other Gammaproteobacteria > Xanthomonas)
The steps and any description are KEGG's general ones. This genome's genes are matched to them by orthology.
Only part of this genome's gene assignments is listed here.

Reaction sequence 1 (genes listed for only part of it)
(1) L-Aspartate => 4-Phospho-L-aspartate. ATP + L-Aspartate <=> ADP + 4-Phospho-L-aspartate (R00480, EC 2.7.2.4). Catalysed by bifunctional aspartokinase / homoserine dehydrogenase 1: thrA (NUG21_11200).
(2) 4-Phospho-L-aspartate => L-Aspartate 4-semialdehyde. Reaction R02291.
(3) L-Aspartate 4-semialdehyde <=> L-Homoserine. L-Homoserine + NAD+ <=> L-Aspartate 4-semialdehyde + NADH + H+ (R01773, EC 1.1.1.3). Catalysed by bifunctional aspartokinase / homoserine dehydrogenase 1: thrA. Alternatively: L-Homoserine + NADP+ <=> L-Aspartate 4-semialdehyde + NADPH + H+ (R01775, EC 1.1.1.3). Catalysed by bifunctional aspartokinase / homoserine dehydrogenase 1: thrA.
(4) L-Homoserine => O-Phospho-L-homoserine. Reaction R01771.
(5) O-Phospho-L-homoserine => L-Threonine. O-Phospho-L-homoserine + H2O <=> L-Threonine + Orthophosphate (R01466, EC 4.2.3.1). Catalysed by threonine synthase: thrC (NUG21_11190).

Reaction sequence 2 (genes listed for only part of it)
(1) Glycine + Lipoylprotein => [Protein]-S8-aminomethyldihydrolipoyllysine + CO2. Reaction R03425.
(2) [Protein]-S8-aminomethyldihydrolipoyllysine + Tetrahydrofolate <=> Dihydrolipoylprotein + 5,10-Methylenetetrahydrofolate + Ammonia (R04125, EC 2.1.2.10). Catalysed by glycine cleavage system T protein (aminomethyltransferase): gcvT (NUG21_06500).
(3) Dihydrolipoylprotein => Lipoylprotein. Dihydrolipoylprotein + NAD+ <=> Lipoylprotein + NADH + H+ (R03815, EC 1.8.1.4). Catalysed by dihydrolipoyl dehydrogenase: lpdA (NUG21_08835), lpdA (NUG21_18000).
(4) From the substrate of step 2: Glycine + Tetrahydrofolate => Ammonia + 5,10-Methylenetetrahydrofolate. Glycine + Tetrahydrofolate + NAD+ <=> 5,10-Methylenetetrahydrofolate + Ammonia + CO2 + NADH + H+ (R01221, EC 1.4.1.27). Catalysed by dihydrolipoyl dehydrogenase: lpdA; glycine cleavage system T protein (aminomethyltransferase): gcvT; glycine cleavage system H protein: gcvH (NUG21_06505).

Further reactions
3-Phosphonooxypyruvate <=> O-Phospho-L-serine. O-Phospho-L-serine + 2-Oxoglutarate <=> 3-Phosphonooxypyruvate + L-Glutamate (R04173, EC 2.6.1.52). Catalysed by phosphoserine aminotransferase: serC (NUG21_09295).
Glycine <=> L-2-Amino-3-oxobutanoic acid. Acetyl-CoA + Glycine <=> CoA + L-2-Amino-3-oxobutanoic acid (R00371, EC 2.3.1.29). Catalysed by glycine C-acetyltransferase: kbl (NUG21_15850).
L-Serine => L-Tryptophan. L-Serine + Indoleglycerol phosphate <=> L-Tryptophan + D-Glyceraldehyde 3-phosphate + H2O (R02722, EC 4.2.1.20). Catalysed by tryptophan synthase alpha chain: trpA (NUG21_13695).
2-Phospho-D-glycerate <=> 3-Phospho-D-glycerate (R01518, EC 5.4.2.11). Catalysed by 2,3-bisphosphoglycerate-dependent phosphoglycerate mutase: gpmA (NUG21_13020).

Name of this pathway: Glycine, serine and threonine metabolism - Xanthomonas sp. CFBP 8445
KEGG pathway xab00260
Class: Metabolism > Amino acid metabolism

Serine is derived from 3-phospho-D-glycerate, an intermediate of glycolysis, and glycine is derived from serine. Threonine is an essential amino acid, which animals cannot synthesize. In bacteria and plants, threonine is derived from aspartate.
